Cardiolipin Biosynthesis CL(12:0/i-13:0/i-16:0/a-25:0) (SMP0267831)

Organism: Mus musculus
Category: Metabolite Pathway / Metabolic

Summary
Cardiolipin (CL) is an important component of the inner mitochondrial membrane where it constitutes about 20% of the total lipid composition. It is essential for the optimal function of numerous enzymes that are involved in mitochondrial energy metabolism (Wikipedia). Cardiolipin biosynthesis occurs mainly in the mitochondria, but there also exists an alternative synthesis route for CDP-diacylglycerol that takes place in the endoplasmic reticulum. This second route may supplement this pathway. All membrane-localized enzymes are coloured dark green in the image. First, dihydroxyacetone phosphate (or glycerone phosphate) from glycolysis is used by the cytosolic enzyme glycerol-3-phosphate dehydrogenase [NAD(+)] to synthesize sn-glycerol 3-phosphate. Second, the mitochondrial outer membrane enzyme glycerol-3-phosphate acyltransferase esterifies an acyl-group to the sn-1 position of sn-glycerol 3-phosphate to form 1-acyl-sn-glycerol 3-phosphate (lysophosphatidic acid or LPA). Third, the enzyme 1-acyl-sn-glycerol-3-phosphate acyltransferase converts LPA into phosphatidic acid (PA or 1,2-diacyl-sn-glycerol 3-phosphate) by esterifying an acyl-group to the sn-2 position of the glycerol backbone. PA is then transferred to the inner mitochondrial membrane to continue cardiolipin synthesis. Fourth, magnesium-dependent phosphatidate cytidylyltransferase catalyzes the conversion of PA into CDP-diacylglycerol. Fifth, CDP-diacylglycerol--glycerol-3-phosphate 3-phosphatidyltransferase synthesizes phosphatidylglycerophosphate (PGP). Sixth, phosphatidylglycerophosphatase and protein-tyrosine phosphatase dephosphorylates PGP to form phosphatidylglycerol (PG). Last, cardiolipin synthase catalyzes the synthesis of cardiolipin by transferring a phosphatidyl group from a second CDP-diacylglycerol to PG. It requires a divalent metal cation cofactor.

Proteins
Glycerol-3-phosphate dehydrogenase [NAD(+)], cytoplasmic (Gpd1, P13707); Glycerol-3-phosphate dehydrogenase [NAD(+)], cytoplasmic (Gpd1, Q5DTS5); 1-Acyl-sn-glycerol-3-phosphate acyltransferase epsilon (Agpat5, Q9D1E8); 1-acyl-sn-glycerol-3-phosphate acyltransferase epsilon (Agpat5, Q8CGN6); Phosphatidate cytidylyltransferase 2 (Cds2, Q99L43); Phosphatidate cytidylyltransferase 2 (Cds2, Q6NSU1); CDP-diacylglycerol--glycerol-3-phosphate 3-phosphatidyltransferase, mitochondrial (Pgs1, Q8BHF7); CDP-diacylglycerol--glycerol-3-phosphate 3-phosphatidyltransferase, mitochondrial (Pgs1, Q8R4R7); Phosphatidylglycerophosphatase and protein-tyrosine phosphatase 1 (Ptpmt1, Q66GT5); Phosphatidylglycerophosphatase and protein-tyrosine phosphatase 1 (Ptpmt1, Q9D622); Glycerol-3-phosphate acyltransferase; Cardiolipin synthase

Genes in the diagram
Gpam, Crls1

Metabolites
CDP-DG(i-16:0/a-25:0); Coenzyme A; Cytidine monophosphate; Cytidine triphosphate; Dihydroxyacetone phosphate; Glycerol 3-phosphate; Hydrogen Ion; Isotridecanoyl-CoA; Lauroyl-CoA; LysoPA(12:0/0:0); NAD; NADH; PG(16:0/16:0); Phosphate; Pyrophosphate; Water

Reactions among these elements
1. Dihydroxyacetone phosphate + NADH => Glycerol 3-phosphate + NAD; catalysed by Glycerol-3-phosphate dehydrogenase [NAD(+)], cytoplasmic (Gpd1)
2. Lauroyl-CoA + Glycerol 3-phosphate => Coenzyme A + LysoPA(12:0/0:0); catalysed by Glycerol-3-phosphate acyltransferase (Gpam), glycerol-3-phosphate acyltransferase

References
PMID 3027100, PMID 3755721, PMID 3015943, PMID 1721057, PMID 16682971, PMID 16141072